AGORA2 Pseudomonas stutzeri TS44: NAD metabolism
Organism: Pseudomonas stutzeri TS44
13 reactions and 14 genes.
Reactions are grouped by the subsystem they have in other AGORA2 strains.

1. L-aspartate oxidase (ASPO1), EC 1.4.3.16
   L-aspartate + H2O + O2 => Hydrogen peroxide + Ammonium + Oxaloacetate  (cytoplasm)
   Genes: YO5_RS04340

2. L-aspartate oxidase (ASPO5), EC 1.4.3.16
   L-aspartate + Fumarate => H+ + Iminoaspartate + Succinate  (cytoplasm)

3. quinolinate synthase (QULNS), EC 4.1.99.-
   Dihydroxyacetone phosphate + Iminoaspartate => 2 H2O + phosphate + quinolinate(2-)  (cytoplasm)
   Genes: 477228.3.2980.peg

4. Nicotinate-Nucleotide Diphosphorylase (Carboxylating) (NNDPR), EC 2.4.2.19
   2 H+ + 5-Phospho-alpha-D-ribose 1-diphosphate + quinolinate(2-) => CO2 + Nicotinate D-ribonucleotide + Diphosphate  (cytoplasm)
   Genes: 477228.3.1624.peg

5. Nicotinate-Nucleotide Adenylyltransferase (NNATr), EC 2.7.7.1, 2.7.7.18
   ATP + H+ + Nicotinate D-ribonucleotide => Deamino-NAD+ + Diphosphate  (cytoplasm)
   Genes: 477228.3.454_4.peg

6. NAD synthase (nh3) (NADS1), EC 6.3.1.5, 6.3.5.1
   ATP + Deamino-NAD+ + Ammonium => AMP + H+ + NAD+ + Diphosphate  (cytoplasm)
   Genes: 477228.3.2899.peg

7. Nicotinate-nucleotide dimethylbenzimidazole phosphoribosyltransferase (NNDMBRT), EC 2.4.2.21
   5,6-Dimethylbenzimidazole + Nicotinate D-ribonucleotide => N1-(5-Phospho-alpha-D-ribosyl)-5,6-dimethylbenzimidazole + H+ + Nicotinate  (cytoplasm)
   Genes: YO5_RS08135

8. NAPRTase (NAPRT), EC 2.4.2.11
   H+ + Nicotinate + 5-Phospho-alpha-D-ribose 1-diphosphate => Nicotinate D-ribonucleotide + Diphosphate  (cytoplasm)
   Genes: YO5_RS15140

9. Nicotinate D-Ribonucleotide Phosphohydrolase (NT5C), EC 3.1.3.-, 3.1.3.5
   H2O + Nicotinate D-ribonucleotide => Nicotinate D-ribonucleoside + phosphate  (cytoplasm)
   Genes: YO5_RS09220

10. L-aspartate oxidase (ASPO6), EC 1.4.3.16
   L-aspartate + O2 => Hydrogen peroxide + H+ + Iminoaspartate  (cytoplasm)
   Genes: 477228.3.885.peg

11. NAD Kinase (NADK), EC 2.7.1.23
   ATP + NAD+ => ADP + H+ + NADP+  (cytoplasm)
   Genes: YO5_RS06560

12. NAD kinase (dTTP) (NADK2), EC 2.7.1.23
   dTTP + NAD+ => dTDP + H+ + NADP+  (cytoplasm)
   Genes: YO5_RS06560

13. NAD(P) transhydrogenase (B-specific) (THD1), EC 1.6.1.1
   NAD+ + NADPH <=> NADH + NADP+  (cytoplasm)
   Genes: YO5_RS05875 or YO5_RS01825 or YO5_RS01820 or YO5_RS01830